YL2 (AGStecher/OMM12-Resource): UDP-N-acetyl-D-glucosamine biosynthesis II
Organism: Bifidobacterium animalis
12 reactions and 7 genes.

1. ATP:D-glucose 6-phosphotransferase, EC 2.7.1.1, 2.7.1.2
   D-Glucose + ATP -> H+ + ADP + D-glucose-6-phosphate  (cytosol)
   Genes: QQQ90279_1

2. D-glucose-6-phosphate aldose-ketose-isomerase, EC 5.3.1.9
   D-glucose-6-phosphate <-> D-fructose-6-phosphate  (cytosol)
   Genes: QQQ90637_1

3. L-glutamine:D-fructose-6-phosphate isomerase (deaminating), EC 2.6.1.16, 5.3.1.19
   L-Glutamine + D-fructose-6-phosphate <-> L-Glutamate + D-Glucosamine phosphate  (cytosol)
   Genes: QQQ90398_1 or QQQ90758_1 or QQQ90766_1

4. L-glutamine:D-fructose-6-phosphate isomerase (deaminating), EC 2.6.1.16, 5.3.1.19
   L-Glutamine + 6-O-phosphonato-beta-D-fructofuranose <-> L-Glutamate + D-Glucosamine phosphate  (cytosol)
   Genes: QQQ90398_1 or QQQ90758_1 or QQQ90766_1

5. Acetyl-CoA:D-glucosamine-6-phosphate N-acetyltransferase, EC 2.3.1.4
   Acetyl-CoA + D-Glucosamine phosphate -> H+ + CoA + N-Acetyl-D-glucosamine 6-phosphate  (cytosol)

6. N-Acetyl-D-glucosamine 1-phosphate 1,6-phosphomutase, EC 5.4.2.3, 2.7.5.2
   N-Acetyl-D-glucosamine 6-phosphate <-> N-Acetyl-D-glucosamine1-phosphate  (cytosol)
   Genes: QQQ90679_1

7. UTP:N-acetyl-alpha-D-glucosamine-1-phosphate uridylyltransferase, EC 2.7.7.23
   UTP + N-Acetyl-D-glucosamine1-phosphate <-> PPi + UDP-N-acetylglucosamine  (cytosol)
   Genes: QQQ90239_1

8. beta-D-Glucose 6-phosphate ketol-isomerase, EC 5.3.1.9
   beta-D-Glucose 6-phosphate <-> D-fructose-6-phosphate  (cytosol)
   Genes: QQQ90637_1

9. alpha-D-Glucose 6-phosphate ketol-isomerase, EC 5.3.1.9
   D-glucose-6-phosphate <-> beta-D-Glucose 6-phosphate  (cytosol)
   Genes: QQQ90637_1

10. ATP:beta-D-glucose 6-phosphotransferase, EC 2.7.1.1, 2.7.1.2
   beta-D-Glucose + ATP -> H+ + ADP + beta-D-Glucose 6-phosphate  (cytosol)
   Genes: QQQ90279_1

11. ATP:alpha-D-glucose 6-phosphotransferase, EC 2.7.1.1, 2.7.1.2
   ATP + ALPHA-D-GLUCOSE -> H+ + ADP + 6-O-phosphonato-alpha-D-glucopyranose  (cytosol)
   Genes: QQQ90279_1

12. alpha-D-Glucose 6-phosphate ketol-isomerase, EC 5.3.1.9
   6-O-phosphonato-alpha-D-glucopyranose <-> 6-O-phosphonato-beta-D-fructofuranose  (cytosol)
   Genes: QQQ90637_1

Genes: QQQ90279_1, QQQ90239_1, QQQ90398_1, QQQ90758_1, QQQ90766_1, QQQ90637_1, QQQ90679_1